C_scindens_ATCC35704 (cumbof/muODE): 4,5-dichlorocatechol degradation
Organism: an organism or community that the file does not name
3 reactions and 1 gene.

1. 3-oxoadipate:NAD+ oxidoreductase, EC 1.3.1.32
   H+ + NADH + Maleylacetate -> NAD + 3-Oxoadipate  (cytosol)
   Genes: CP036170_1_2215

2. 3-oxoadipate:NADP+ oxidoreductase, EC 1.3.1.32
   H+ + NADPH + Maleylacetate -> NADP + 3-Oxoadipate  (cytosol)
   Genes: CP036170_1_2215

3. maleylacetate reductase, EC 1.3.1.32
   H+ + NADH + 5-Methylmaleylacetate -> NAD + 2-Methyl-3-oxoadipate  (cytosol)
   Genes: CP036170_1_2215